Sulfur cycle - Roseburia faecis
KEGG pathway rfc01320
Organism: Roseburia faecis (Prokaryotes > Bacteria > Clostridia > Roseburia)
Derived from the reference map by orthology, which does not show that the pathway is active here.
Class: Pathway map

Reactions
  Sulfate => Adenylyl sulfate. ATP + Sulfate <=> Diphosphate + Adenylyl sulfate (R00529, EC 2.7.7.4). Catalysed by bifunctional enzyme CysN/CysC: ACIRUI_08465; sulfate adenylyltransferase subunit 2: cysD (ACIRUI_08470).
  Adenylyl sulfate => 3'-Phosphoadenylyl sulfate. ATP + Adenylyl sulfate <=> ADP + 3'-Phosphoadenylyl sulfate (R00509, EC 2.7.1.25). Catalysed by adenylylsulfate kinase: cysC (ACIRUI_11615); bifunctional enzyme CysN/CysC: ACIRUI_08465.
  Adenylyl sulfate => Sulfite. AMP + Sulfite + FAD <=> Adenylyl sulfate + FADH2 (R08553, EC 1.8.99.2). Catalysed by adenylylsulfate reductase, subunit A: ACIRUI_08480; adenylylsulfate reductase, subunit B: ACIRUI_08475.
  Hydrogen sulfide => L-Cysteine. O-Acetyl-L-serine + Hydrogen sulfide <=> L-Cysteine + Acetate (R00897, EC 2.5.1.47). Catalysed by cysteine synthase: cysK (ACIRUI_13275).

Modules complete in this genome
  Cysteine biosynthesis, serine => cysteine (M00021)
